370_genome (pavan-kumar-s/community_modelling): salidroside biosynthesis
Organism: an organism or community that the file does not name
35 reactions and 3 genes.

1. Ethanol:NAD+ oxidoreductase, EC 1.1.1.1
   NAD + Ethanol <=> H+ + NADH + Acetaldehyde  (cytosol)
   Genes: NODE_2_349092_348025

2. Glycerol:NAD+ oxidoreductase, EC 1.1.1.1
   NAD + Glycerol <=> H+ + NADH + D-Glyceraldehyde  (cytosol)
   Genes: NODE_1_1231051_1231869 or NODE_2_349092_348025

3. Retinol:NAD+ oxidoreductase, EC 1.1.1.1
   NAD + Retinol <=> H+ + NADH + Retinal  (cytosol)
   Genes: NODE_2_349092_348025

4. Tryptamine:oxygen oxidoreductase(deaminating)(flavin-containing), EC 1.4.3.4, 1.4.3.9
   H2O + O2 + Tryptamine => NH3 + H2O2 + Indoleacetaldehyde  (cytosol)
   Genes: NODE_2_583534_582386

5. Propane-1,3-diol:NAD+ 1-oxidoreductase, EC 1.1.1.1
   H+ + NADH + Propanal <=> NAD + Optal  (cytosol)
   Genes: NODE_2_349092_348025

6. Tyramine:oxygen oxidoreductase(deaminating)(flavin-containing), EC 1.4.3.4, 1.4.3.9
   H2O + O2 + Tyramine => NH3 + H2O2 + 4-Hydroxyphenylacetaldehyde  (cytosol)
   Genes: NODE_2_583534_582386

7. 4-Hydroxyphenylethanol:NAD+ oxidoreductase, EC 1.1.1.1
   NAD + Tyrosol <=> H+ + NADH + 4-Hydroxyphenylacetaldehyde  (cytosol)
   Genes: NODE_2_349092_348025

8. Aminoacetone:oxygen oxidoreductase(deaminating)(flavin-containing), EC 1.4.3.4, 1.4.3.9
   H2O + O2 + Aminoacetone => NH3 + H2O2 + 2-Oxopropanal  (cytosol)
   Genes: NODE_2_583534_582386

9. 4-[(1R)-2-Amino-1-hydroxyethyl]-1,2-benzenediol:oxygen oxidoreductase(deaminating)(flavin-containing), EC 1.4.3.4, 1.4.3.9
   H2O + O2 + Arterenol => NH3 + H2O2 + 3,4-Dihydroxymandelaldehyde  (cytosol)
   Genes: NODE_2_583534_582386

10. 3,4-Dihydroxyphenylethyleneglycol:NAD+ oxidoreductase, EC 1.1.1.1
   NAD + 3,4-Dihydroxyphenylethyleneglycol <=> H+ + NADH + 3,4-Dihydroxymandelaldehyde  (cytosol)
   Genes: NODE_2_349092_348025

11. Phenylethylalcohol:NAD+ oxidoreductase, EC 1.1.1.1
   NAD + 2-phenylethanol <=> H+ + NADH + alpha-Tolualdehyde  (cytosol)
   Genes: NODE_2_349092_348025

12. Phenethylamine:oxygen oxidoreductase (deaminating), EC 1.4.3.4, 1.4.3.9
   H2O + O2 + Phenethylamine => NH3 + H2O2 + alpha-Tolualdehyde  (cytosol)
   Genes: NODE_2_583534_582386

13. 5-Hydroxytryptamine:oxygen oxidoreductase(deaminating)(flavin-containing), EC 1.4.3.4, 1.4.3.9
   H2O + O2 + Serotonin => NH3 + H2O2 + 5-Hydroxyindoleacetaldehyde  (cytosol)
   Genes: NODE_2_583534_582386

14. 4-[(1R)-1-Hydroxy-2-(methylamino)ethyl]-1,2-benzenediol:oxygen oxidoreductase(deaminating)(flavin-containing), EC 1.4.3.4, 1.4.3.9
   H2O + O2 + L-Adrenaline => H2O2 + Methanamine + 3,4-Dihydroxymandelaldehyde  (cytosol)
   Genes: NODE_2_583534_582386

15. N-Acetylputrescine:oxygen oxidoreductase(deaminating)(flavin-containing), EC 1.4.3.4, 1.4.3.9
   H2O + O2 + N-Acetylputrescine => NH3 + H2O2 + N4-Acetylaminobutanal  (cytosol)
   Genes: NODE_2_583534_582386

16. 4-(2-Aminoethyl)-1,2-benzenediol:oxygen oxidoreductase(deaminating)(flavin-containing), EC 1.4.3.4, 1.4.3.9
   H2O + O2 + Dopamine => NH3 + H2O2 + Protocatechuatealdehyde  (cytosol)
   Genes: NODE_2_583534_582386

17. N-Methylhistamine:oxygen oxidoreductase (deaminating) (copper-containing), EC 1.4.3.4, 1.4.3.9
   H2O + O2 + 3-Methylhistamine => NH3 + H2O2 + Methylimidazoleacetaldehyde  (cytosol)
   Genes: NODE_2_583534_582386

18. rxn03282, EC 1.1.1.1
   NAD + 5beta-Cholestane-3alpha,7alpha,26-triol <=> H+ + NADH + 3alpha,7alpha-Dihydroxy-5beta-cholestan-26-al  (cytosol)
   Genes: NODE_2_349092_348025

19. 3-Methoxytyramine:oxygen oxidoreductase (deaminating) (copper-containing), EC 1.4.3.4, 1.4.3.9
   H2O + O2 + 3-Methoxytyramine => NH3 + H2O2 + 3-Methoxy-4-hydroxyphenylacetaldehyde  (cytosol)
   Genes: NODE_2_583534_582386

20. L-Normetanephrine:oxygen oxidoreductase (deaminating) (copper-containing), EC 1.4.3.4, 1.4.3.9
   H2O + O2 + L-Normetanephrine => NH3 + H2O2 + 3-Methoxy-4-hydroxyphenylglycolaldehyde  (cytosol)
   Genes: NODE_2_583534_582386

21. L-Metanephrine:oxygen oxidoreductase (deaminating) (flavin-containing), EC 1.4.3.4, 1.4.3.9
   H2O + O2 + L-Metanephrine => H2O2 + Methanamine + 3-Methoxy-4-hydroxyphenylglycolaldehyde  (cytosol)
   Genes: NODE_2_583534_582386

22. 3-Hydroxykynurenamine:oxygen oxidoreductase(deaminating)(flavin-containing), EC 1.4.3.4, 1.4.3.9
   O2 + 3-Hydroxykynurenamine => NH3 + H2O2 + Quinoline-4,8-diol  (cytosol)
   Genes: NODE_2_583534_582386

23. 5-Hydroxykynurenamine:oxygen oxidoreductase(deaminating)(flavin-containing), EC 1.4.3.4, 1.4.3.9
   O2 + 5-Hydroxykynurenamine => NH3 + H2O2 + Quinoline-4,6-diol  (cytosol)
   Genes: NODE_2_583534_582386

24. 3-Methylbutanol:NAD(P) oxidoreductase, EC 1.1.1.1
   NAD + Isoamyl alcohol <=> H+ + NADH + 3-Methylbutanal  (cytosol)
   Genes: NODE_2_349092_348025

25. 1-hydroxymethylnaphthalene:NAD+ oxidoreductase, EC 1.1.1.1
   NAD + 1-Naphthalenemethanol <=> H+ + NADH + 1-Naphthaldehyde  (cytosol)
   Genes: NODE_2_349092_348025

26. (2-naphthyl)methanol:NAD+ oxidoreductase, EC 1.1.1.1
   NAD + (2-Naphthyl)methanol <=> H+ + NADH + 2-Naphthaldehyde  (cytosol)
   Genes: NODE_2_349092_348025

27. Trichloroethanol:NAD+ oxidoreductase, EC 1.1.1.1
   H+ + NADH + Chloral hydrate => H2O + NAD + Trichloroethanol  (cytosol)
   Genes: NODE_2_349092_348025

28. alcophosphamide:NAD+ oxidoreductase, EC 1.1.1.1
   H+ + NADH + Aldophosphamide <=> NAD + Alcophosphamide  (cytosol)
   Genes: NODE_2_349092_348025

29. 2-phenyl-1,3-propanediol monocarbamate:NAD+ oxidoreductase, EC 1.1.1.1
   NAD + 2-Phenyl-1,3-propanediol monocarbamate <=> H+ + NADH + 3-Carbamoyl-2-phenylpropionaldehyde  (cytosol)
   Genes: NODE_2_349092_348025

30. 4-hydroxy-5-phenyltetrahydro-1,3-oxazin-2-one:NAD+ oxidoreductase, EC 1.1.1.1
   NAD + 4-Hydroxy-5-phenyltetrahydro-1,3-oxazin-2-one <=> H+ + NADH + 5-Phenyl-1,3-oxazinane-2,4-dione  (cytosol)
   Genes: NODE_2_349092_348025

31. didemethylcitalopram:oxygen oxidoreductase(deaminating)(flavin-containing), EC 1.4.3.4, 1.4.3.9
   H2O + O2 + Didemethylcitalopram => NH3 + H2O2 + Citalopram aldehyde  (cytosol)
   Genes: NODE_2_583534_582386

32. Citalopram:oxygen oxidoreductase(deaminating)(flavin-containing), EC 1.4.3.4, 1.4.3.9
   H2O + O2 + Citalopram => H2O2 + Citalopram aldehyde + (CH3)2NH  (cytosol)
   Genes: NODE_2_583534_582386

33. Demethylcitalopram:oxygen oxidoreductase(deaminating)(flavin-containing), EC 1.4.3.4, 1.4.3.9
   H2O + O2 + Demethylcitalopram => H2O2 + Methanamine + Citalopram aldehyde  (cytosol)
   Genes: NODE_2_583534_582386

34. trans-3-Chloro-2-propene-1-ol:NAD+ oxidoreductase, EC 1.1.1.1
   NAD + trans-3-Chloro-2-propene-1-ol <=> H+ + NADH + 3-Chloroallyl aldehyde  (cytosol)
   Genes: NODE_2_349092_348025

35. cis-3-Chloro-2-propene-1-ol:NAD+ oxidoreductase, EC 1.1.1.1
   NAD + cis-3-Chloro-2-propene-1-ol <=> H+ + NADH + cis-3-Chloroallyl aldehyde  (cytosol)
   Genes: NODE_2_349092_348025

Genes: NODE_2_349092_348025, NODE_1_1231051_1231869, NODE_2_583534_582386